Thiamine metabolism in Enterococcus faecalis T1
Subsystem of AGORA2 Enterococcus faecalis T1, a genome-scale metabolic model of Enterococcus faecalis T1, version 2.01. It holds 11 reactions and 20 genes.

1. tRNA uracil 4-sulfurtransferase (THII)
   Adenylyl-[ThiS protein] + S-sulfanylcysteine-[IscS protein] + NADPH ⇌ AMP + HS-[IscS protein] + NADP+ + Thiocarboxy-[ThiS protein]  (cytosol)
   Genes: 565636.4.52_15.peg

2. thiazole phosphate synthesis (THZPSN)
   ATP + L-cysteine + 1-deoxy-D-xylulose 5-phosphate + L-tyrosine → 4-Hydroxy-benzyl alcohol + 4-Methyl-5-(2-phosphoethyl)-thiazole + L-alanine + AMP + CO2 + H2O + H+ + Diphosphate  (cytosol)
   Genes: (WP_002356958.1 or EFAG_RS14465 or EFAG_RS13115 or WP_002394705.1 or WP_002356959.1) and unknown genes

3. thiamine-phosphate diphosphorylase (TMPPP), EC 2.5.1.3
   2-Methyl-4-amino-5-hydroxymethylpyrimidine diphosphate + 4-Methyl-5-(2-phosphoethyl)-thiazole + H+ → Diphosphate + Thiamin monophosphate  (cytosol)
   Genes: EFAG_RS12145

4. thiamine-phosphate kinase (TMPK), EC 2.7.4.16
   ATP + Thiamin monophosphate → ADP + Thiamine diphosphate  (cytosol)
   Genes: EFAG_RS09780 or WP_002355777.1

5. Thiamine-phosphate diphosphorylase (TMPPP_1)
   2-Methyl-4-amino-5-hydroxymethylpyrimidine diphosphate + 4-Methyl-5-[2-(phosphonooxy)ethyl]-1,3-thiazole-2-carboxylate + 2 H+ ⇌ CO2 + Diphosphate + Thiamin monophosphate  (cytosol)
   Genes: 565636.4.1867_5.peg

6. Thiamin Pyrophosphokinase (Ec 2.7.6.2) (TMDPK)
   ATP + Thiamin → AMP + H+ + Thiamine diphosphate  (cytosol)
   Genes: EFAG_RS06400

7. thiamine kinase (TMK), EC 2.7.1.89
   ATP + Thiamin → ADP + H+ + Thiamin monophosphate  (cytosol)
   Genes: WP_002356818.1

8. thiaminase (TMN), EC 3.5.99.2
   H2O + Thiamin → 4-Amino-5-hydroxymethyl-2-methylpyrimidine + 4-Methyl-5-(2-hydroxyethyl)-thiazole + H+  (cytosol)
   Genes: EFAG_RS12190 or (EFAG_RS08175 or EFAG_RS08100 or WP_002355352.1)

9. hydroxymethylpyrimidine kinase (ATP) (HMPK1), EC 2.7.1.49
   4-Amino-5-hydroxymethyl-2-methylpyrimidine + ATP → 4-Amino-2-methyl-5-phosphomethylpyrimidine + ADP + H+  (cytosol)
   Genes: EFAG_RS12150

10. phosphomethylpyrimidine kinase (PMPK), EC 2.7.4.7
   4-Amino-2-methyl-5-phosphomethylpyrimidine + ATP → 2-Methyl-4-amino-5-hydroxymethylpyrimidine diphosphate + ADP  (cytosol)
   Genes: 565636.4.1868_18.peg

11. hydroxyethylthiazole kinase (HETZK), EC 2.7.1.50
   4-Methyl-5-(2-hydroxyethyl)-thiazole + ATP → 4-Methyl-5-(2-phosphoethyl)-thiazole + ADP + H+  (cytosol)
   Genes: EFAG_RS12140 or WP_002356343.1

Genes: EFAG_RS12140, WP_002356343.1, EFAG_RS12150, 565636.4.1868_18.peg, 565636.4.52_15.peg, WP_002356958.1, EFAG_RS14465, EFAG_RS13115, WP_002394705.1, WP_002356959.1, EFAG_RS06400, WP_002356818.1, EFAG_RS12190, EFAG_RS08175, EFAG_RS08100, WP_002355352.1, EFAG_RS09780, WP_002355777.1, EFAG_RS12145, 565636.4.1867_5.peg